Citrate cycle (TCA cycle) in Pseudomonas putida HB3267
Subsystem of Path2Models BMID000000142184, a genome-scale metabolic model of Pseudomonas putida HB3267. It holds 26 reactions and 38 genes.
The model assigns no subsystems; reactions are grouped by the KEGG pathway of their KEGG reaction, so a group may be only a fragment of its pathway. Arrows are two-way because the pipeline did not curate directions.

- H(+) + oxalatosuccinate(3-) ⇌ CO(2) + 2-oxoglutarate in the intracellular. oxalosuccinate carboxy-lyase (2-oxoglutarate-forming) (EC 1.1.1.41, 1.1.1.42, 4.1.1.-), encoded by B479_17020 or B479_17025.
- 2 H(+) + 2-oxoglutarate + Thiamine diphosphate ⇌ CO(2) + 3-Carboxy-1-hydroxypropyl-ThPP in the intracellular. R00621 (EC 1.2.4.2), encoded by B479_17865 or B479_17855 or B479_17860 or B479_18925 or B479_26565.
- [Dihydrolipoyllysine-residue succinyltransferase] S-succinyldihydrolipoyllysine + Thiamine diphosphate ⇌ 3-Carboxy-1-hydroxypropyl-ThPP + Enzyme N6-(lipoyl)lysine in the intracellular. R03316 (EC 1.2.4.2), encoded by B479_17865 or B479_17855 or B479_17860 or B479_18925 or B479_26565.
- H(+) + [Dihydrolipoyllysine-residue acetyltransferase] S-acetyldihydrolipoyllysine + Thiamine diphosphate ⇌ 2-Hydroxyethyl-ThPP + Enzyme N6-(lipoyl)lysine in the intracellular. R03270 (EC 1.2.4.1), encoded by B479_02175 or B479_03280 or B479_03285 or B479_02170 or B479_03275 or B479_17855 or B479_18925 or B479_26565.
- H(+) + H(+) + pyruvate + Thiamine diphosphate ⇌ CO(2) + 2-Hydroxyethyl-ThPP in the intracellular. pyruvate:thiamin diphosphate acetaldehydetransferase (decarboxylating) (EC 1.2.4.1, 2.2.1.6, 4.1.1.1), encoded by B479_02175 or B479_03280 or B479_03285 or B479_12795 or B479_20555 or B479_21415 or B479_22730 or B479_22735 or B479_02170 or B479_03275 or B479_17855 or B479_18925 or B479_26565.
- CO(2) + ADP + phosphoenolpyruvate ⇌ ATP + oxaloacetate in the intracellular. ATP:oxaloacetate carboxy-lyase (transphosphorylating;phosphoenolpyruvate-forming) (EC 4.1.1.49), encoded by B479_01700 or B479_05835.
- H2O + acetyl-CoA(4-) + oxaloacetate ⇌ H(+) + CoA + citrate in the intracellular. acetyl-CoA:oxaloacetate C-acetyltransferase (thioester-hydrolysing) (EC 2.3.3.1, 2.3.3.3, 4.1.3.7), encoded by B479_17890.
- H2O + cis-aconitate(3-) ⇌ citrate in the intracellular. citrate hydro-lyase (cis-aconitate-forming) (EC 4.2.1.3, 4.2.1.4), encoded by B479_08190 or B479_09495 or B479_09510.
- CoA + citrate + ATP ⇌ acetyl-CoA(4-) + oxaloacetate + ADP + phosphate in the intracellular. acetyl-CoA:oxaloacetate C-acetyltransferase [(pro-S)-carboxymethyl-forming, ADP-phosphorylating] (EC 2.3.3.8, 4.1.3.6), encoded by B479_17890.
- dihydrolipoylprotein + acetyl-CoA(4-) ⇌ CoA + [Dihydrolipoyllysine-residue acetyltransferase] S-acetyldihydrolipoyllysine in the intracellular. acetyl-CoA:enzyme N6-(dihydrolipoyl)lysine S-acetyltransferase (EC 2.3.1.12), encoded by B479_02170 or B479_03275 or B479_02175 or B479_03280 or B479_03285 or B479_17855 or B479_18925 or B479_26565.
- H(+) + CO(2) + reduced ferredoxin + acetyl-CoA(4-) ⇌ CoA + oxidized ferredoxin + pyruvate in the intracellular. pyruvate:ferredoxin 2-oxidoreductase (CoA-acetylating) (EC 1.2.7.-, 1.2.7.1), encoded by B479_02170 or B479_02175 or B479_03275 or B479_03280 or B479_03285 or B479_17855 or B479_18925 or B479_26565.
- 2 H(+) + CO(2) + 2 reduced ferredoxin + succinyl-CoA(5-) ⇌ CoA + 2 oxidized ferredoxin + 2-oxoglutarate in the intracellular. 2-oxoglutarate:ferredoxin oxidoreductase (decarboxylating) (EC 1.2.7.3), encoded by B479_17855 or B479_17860 or B479_17865 or B479_18925 or B479_26565.
- NAD(+) + isocitrate(3-) ⇌ NADH(2-) + CO(2) + 2-oxoglutarate in the intracellular. Isocitrate:NAD+ oxidoreductase (decarboxylating) (EC 1.1.1.286, 1.1.1.41), encoded by B479_17020 or B479_17025.
- H(+) + oxaloacetate + GTP ⇌ CO(2) + GDP(2-) + phosphoenolpyruvate in the intracellular. GTP:oxaloacetate carboxy-lyase (adding GTP;phosphoenolpyruvate-forming) (EC 4.1.1.32), encoded by B479_01700 or B479_05835.
- H(+) + CO(2) + phosphoenolpyruvate + IDP ⇌ ITP(3-) + oxaloacetate in the intracellular. ITP:oxaloacetate carboxy-lyase (adding ITP; phosphoenolpyruvate-forming) (EC 4.1.1.32, 4.1.1.49), encoded by B479_01700 or B479_05835.
- H(+) + phosphate + IDP + succinyl-CoA(5-) ⇌ CoA + succinate(2-) + ITP(3-) in the intracellular. Succinate:CoA ligase (IDP-forming) (EC 6.2.1.4), encoded by B479_17845 or B479_17850.
- ADP + phosphate + succinyl-CoA(5-) ⇌ CoA + succinate(2-) + ATP in the intracellular. Succinate:CoA ligase (ADP-forming) (EC 6.2.1.4, 6.2.1.5), encoded by B479_17845 or B479_17850.
- H(+) + CoA + succinate(2-) + GTP ⇌ GDP(2-) + phosphate + succinyl-CoA(5-) in the intracellular. Succinate:CoA ligase (GDP-forming) (EC 6.2.1.4), encoded by B479_17845 or B479_17850.
- dihydrolipoylprotein + succinyl-CoA(5-) ⇌ CoA + [Dihydrolipoyllysine-residue succinyltransferase] S-succinyldihydrolipoyllysine in the intracellular. succinyl-CoA:enzyme N6-(dihydrolipoyl)lysine S-succinyltransferase (EC 2.3.1.61), encoded by B479_17860 or B479_17855 or B479_17865 or B479_18925 or B479_26565.
- succinate(2-) + Ubiquinone ⇌ Ubiquinol + fumarate(2-) in the intracellular. Succinate:ubiquinone oxidoreductase (EC 1.3.5.1), encoded by B479_17870 or B479_17875 or B479_17880 or B479_17885.
- H2O + fumarate(2-) ⇌ (S)-malate in the intracellular. (S)-malate hydro-lyase (fumarate-forming) (EC 4.2.1.2), encoded by B479_05035 or B479_06770 or B479_21600.
- H(+) + NADH(2-) + oxaloacetate ⇌ NAD(+) + (S)-malate in the intracellular. (S)-malate:NAD+ oxidoreductase (EC 1.1.1.299, 1.1.1.37, 1.1.1.38), encoded by B479_03725.
- H(+) + NADH(2-) + Enzyme N6-(lipoyl)lysine ⇌ dihydrolipoylprotein + NAD(+) in the intracellular. enzyme N6-(dihydrolipoyl)lysine:NAD+ oxidoreductase (EC 1.8.1.4), encoded by B479_17855 or B479_18925 or B479_26565 or B479_17860 or B479_17865 or B479_18910 or B479_18915 or B479_18920 or B479_02170 or B479_02175 or B479_03275 or B479_03280 or B479_03285.
- pyruvate + ATP + bicarbonate ⇌ H(+) + oxaloacetate + ADP + phosphate in the intracellular. Pyruvate:carbon-dioxide ligase (ADP-forming) (EC 6.4.1.1), encoded by B479_26465 or B479_26470.
- H(+) + oxalatosuccinate(3-) + NADPH ⇌ NADP(+) + isocitrate(3-) in the intracellular. Isocitrate:NADP+ oxidoreductase (EC 1.1.1.42), encoded by B479_17020 or B479_17025.
- H2O + cis-aconitate(3-) ⇌ isocitrate(3-) in the intracellular. isocitrate hydro-lyase (cis-aconitate-forming) (EC 4.2.1.3), encoded by B479_08190 or B479_09495 or B479_09510.

Genes: B479_02175, B479_03280, B479_03285, B479_12795, B479_20555, B479_21415, B479_22730, B479_22735, B479_02170, B479_03275, B479_17855, B479_18925, B479_26565, B479_17860, B479_17865, B479_18910, B479_18915, B479_18920, B479_01700, B479_05835, B479_17845, B479_17850, B479_17020, B479_17025, B479_05035, B479_06770, B479_21600, B479_08190, B479_09495, B479_09510, B479_17890, B479_03725, B479_26465, B479_26470, B479_17870, B479_17875, B479_17880, B479_17885